One subsystem of AGORA2 Escherichia coli O104 H4 str 2009EL 2071, a genome-scale metabolic model of Escherichia coli O104 H4 str 2009EL 2071, version 2.01: 26 reactions and 38 genes.

1. aconitase (half-reaction A, Citrate hydro-lyase), EC 4.2.1.3
   Citrate <=> cis-Aconitate + H2O  (cytosol)
   Genes: O3O_RS22120 or (O3O_RS14445 and O3O_RS14445)
   MetaNetX MNXR443

2. aconitase (half-reaction B, Isocitrate hydro-lyase), EC 4.2.1.3
   cis-Aconitate + H2O <=> Isocitrate  (cytosol)
   Genes: O3O_RS22120 or (O3O_RS14445 and O3O_RS14445)
   MetaNetX MNXR30609

3. isocitrate dehydrogenase NAD irreversible
   Isocitrate + NAD+ => 2-Oxoglutarate + CO2 + NADH  (cytosol)

4. 2-oxoglutarate dehydrogenase, EC 1.2.4.2
   2-Oxoglutarate + H+ + Thiamine diphosphate => 3-Carboxy-1-hydroxypropyl-ThPP + CO2  (cytosol)
   Genes: 1133853.3.3807_12.peg or 1133853.3.3808_11.peg or 1133853.3.4419_13.peg
   MetaNetX MNXR70375

5. 3-Carboxy-1-hydroxypropyl-ThPP:lipoamide, EC 1.2.4.2
   3-Carboxy-1-hydroxypropyl-ThPP + lipoamide <=> S-Succinyldihydrolipoamide + Thiamine diphosphate  (cytosol)
   Genes: 1133853.3.3807_12.peg or 1133853.3.3808_11.peg or 1133853.3.4419_13.peg
   MetaNetX MNXR79613

6. Isocitrate Dehydrogenase (NADP), EC 1.1.1.42
   Isocitrate + NADP+ => 2-Oxoglutarate + CO2 + NADPH  (cytosol)
   Genes: 1133853.3.3074_7.peg

7. Isocitrate lyase, EC 4.1.3.1
   Isocitrate => glyoxylate + Succinate  (cytosol)
   Genes: 1133853.3.5032_41.peg
   MetaNetX MNXR31733

8. succinate dehydrogenase
   FAD + Succinate => FADH2 + Fumarate  (cytosol)

9. fumarate reductase, EC 1.3.99.1
   Fumarate + Menaquinol 8 => Menaquinone 8 + Succinate  (cytosol)
   Genes: 1133853.3.4825_24.peg or 1133853.3.4826_26.peg
   MetaNetX MNXR26704

10. Malate dehydrogenase (menaquinone 8 as acceptor), EC 1.1.5.4
   L-malate + Menaquinone 8 => Menaquinol 8 + Oxaloacetate  (cytosol)
   Genes: 1133853.3.1745_40.peg
   MetaNetX MNXR26688

11. Malate Dehydrogenase, EC 1.1.1.299, 1.1.1.37
   L-malate + NAD+ <=> H+ + NADH + Oxaloacetate  (cytosol)
   Genes: 1133853.3.3676_38.peg or 1133853.3.576_38.peg
   Rhea 21435; KEGG R00342; MetaNetX MNXR101439

12. ITP oxaloacetate carboxy lyase adding ITP phosphoenolpyruvate forming, irreversible
   ITP(3-) + Oxaloacetate => CO2 + IDP(3-) + Phosphoenolpyruvate  (cytosol)
   Genes: O3O_RS00605 or WP_000050117.1

13. Oxaloacetate synthase, reversible, EC 2.3.3.1, 2.3.3.3, 4.1.3.7
   Citrate + CoA + H+ <=> Acetyl-CoA + H2O + Oxaloacetate  (cytosol)
   Genes: 1133853.3.3815.peg
   MetaNetX MNXR1298

14. phosphoenolpyruvate carboxykinase, EC 4.1.1.49
   ATP + Oxaloacetate => ADP + CO2 + Phosphoenolpyruvate  (cytosol)
   Genes: O3O_RS02065

15. succinate dehydrogenase (irreversible) (menaquinone8)
   Menaquinone 8 + Succinate => Fumarate + Menaquinol 8  (cytosol)
   Genes: 1133853.3.3811_33.peg or 1133853.3.3812_29.peg

16. fumarate reductase, EC 1.3.99.1
   2-Demethylmenaquinol 8 + Fumarate => 2-Demethylmenaquinone 8 + Succinate  (cytosol)
   Genes: 1133853.3.4825_24.peg or 1133853.3.4826_26.peg
   MetaNetX MNXR69006

17. succinate dehydrogenase (irreversible), EC 1.3.5.2
   Ubiquinone-8 + Succinate => Fumarate + Ubiquinol-8  (cytosol)
   Genes: 1133853.3.3811_33.peg or 1133853.3.3812_29.peg
   MetaNetX MNXR69008

18. fumarate reductase, EC 1.3.99.1
   Fumarate + Ubiquinol-8 => Ubiquinone-8 + Succinate  (cytosol)

19. succinyl-CoA synthetase (ADP-forming), EC 6.2.1.5
   ATP + CoA + Succinate <=> ADP + phosphate + Succinyl-CoA  (cytosol)
   Genes: 1133853.3.3805_20.peg or 1133853.3.3806_21.peg
   MetaNetX MNXR4958

20. succinyl-CoA:enzyme N6-(dihydrolipoyl)lysine S-succinyltransferase, irreversible
   dihydrolipoamide + Succinyl-CoA => S-Succinyldihydrolipoamide + CoA  (cytosol)
   Genes: 1133853.3.3807_12.peg or 1133853.3.3808_11.peg or 1133853.3.4419_13.peg

21. Fumarase, EC 4.2.1.2
   Fumarate + H2O <=> L-malate  (cytosol)
   Genes: 1133853.3.2519_34.peg or 1133853.3.2520_36.peg or 1133853.3.4840_36.peg or 1133853.3.4914_34.peg
   Rhea 12463; KEGG R01082; MetaNetX MNXR99705

22. (S)-Malate:FAD oxidoreductase, irreversible
   FAD + L-malate => FADH2 + Oxaloacetate  (cytosol)
   Genes: WP_000758086.1 or O3O_RS08665

23. Malate dehydrogenase (ubiquinone 8 as acceptor), EC 1.1.5.4
   L-malate + Ubiquinone-8 => Oxaloacetate + Ubiquinol-8  (cytosol)
   Genes: 1133853.3.1745_40.peg
   MetaNetX MNXR69427

24. malic enzyme (NAD), EC 1.1.1.38
   L-malate + NAD+ => CO2 + NADH + Pyruvate  (cytosol)
   Genes: O3O_RS13565 or WP_000433475.1
   MetaNetX MNXR3470

25. Citrate Lyase, EC 4.1.3.6
   Citrate => Acetate + Oxaloacetate  (cytosol)
   Genes: O3O_RS19670 or O3O_RS19675 or O3O_RS19665
   Rhea 10763; KEGG R00362; MetaNetX MNXR96731

26. succinate dehyrdogenase, EC 1.3.99.1
   FADH2 + Ubiquinone-8 <=> FAD + Ubiquinol-8  (cytosol)
   Genes: ((O3O_RS24135 or O3O_RS19145) and (WP_000775540.1 or O3O_RS24130 or O3O_RS19150)) or O3O_RS19160 or O3O_RS19155
   MetaNetX MNXR84240

Subsystem: Citric acid cycle